Glycerophospholipid metabolism in Pseudomonas putida KT2440
Subsystem of m9-EX_glc_e:7.44Context_Model (extrevaro/e-merlin), a genome-scale metabolic model of Pseudomonas putida KT2440. It holds 108 reactions and 23 genes.
The model file names no subsystems; reactions are grouped by the subsystem or pathway that their identifiers have in BiGG, VMH, KEGG or MetaCyc, so a group may be only a fragment of its pathway.

reaction | equation | compartment | EC | gene rule | PMID
2AACLPGT160: 2 acyl acyl carrier protein glycerophospho glycerol acyltransferase  n C160 | 2-Acyl-sn-glycero-3-phosphoglycerol (n-C16:0) + Palmitoyl-ACP (n-C16:0ACP) -> Acyl carrier protein + Phosphatidylglycerol (dihexadecanoyl, n-C16:0) | cytosol | - | PP_1700 | -
2AACLPGT161: 2 acyl acyl carrier protein glycerophospho glycerol acyltransferase  n C160 | 2-Acyl-sn-glycero-3-phosphoglycerol (n-C16:1) + Cis-hexadec-9-enoyl-[acyl-carrier protein] (n-C16:1) -> Acyl carrier protein + Phosphatidylglycerol (dihexadec-9-enoyl, n-C16:1) | cytosol | - | PP_1700 | -
CFAS160G: Cyclopropane fatty acid synthase (Phosphatidylglycerol, n-C16:0) | 2 S-Adenosyl-L-methionine + Phosphatidylglycerol (dihexadec-9-enoyl, n-C16:1) -> 2 S-Adenosyl-L-homocysteine + Cyclopropane phosphatidylglycerol (dihexadec-9,10-cyclo-anoyl, n-C16:0 cyclo) + 2 H+ | cytosol | 2.1.1.79 | PP_2734 or PP_5365 | -
2AACLPGT180: 2 acyl acyl carrier protein glycerophospho glycerol acyltransferase  n C160 | 2-Acyl-sn-glycero-3-phosphoglycerol (n-C18:0) + Octadecanoyl-ACP (n-C18:0ACP) -> Acyl carrier protein + Phosphatidylglycerol (dioctadecanoyl, n-C18:0) | cytosol | - | PP_1700 | -
2AACLPGT181: 2 acyl acyl carrier protein glycerophospho glycerol acyltransferase  n C160 | 2-Acyl-sn-glycero-3-phosphoglycerol (n-C18:1) + Cis-octadec-11-enoyl-[acyl-carrier protein] (n-C18:1) -> Acyl carrier protein + Phosphatidylglycerol (dioctadec-11-enoyl, n-C18:1) | cytosol | - | PP_1700 | -
CFAS180G: Cyclopropane fatty acid synthase (Phosphatidylglycerol, n-C18:0) | 2 S-Adenosyl-L-methionine + Phosphatidylglycerol (dioctadec-11-enoyl, n-C18:1) -> 2 S-Adenosyl-L-homocysteine + Cyclopropane phosphatidylglycerol (dioctadec-11,12-cyclo-anoyl, n-C18:0 cyclo) + 2 H+ | cytosol | 2.1.1.79 | PP_2734 | -
2AACLPPEAT160: 2 acyl acyl carrier protein glycerophospho glycerol acyltransferase  n C160 | 2-Acyl-sn-glycero-3-phosphoethanolamine (n-C16:0) + Palmitoyl-ACP (n-C16:0ACP) -> Acyl carrier protein + Phosphatidylethanolamine (dihexadecanoyl, n-C16:0) | cytosol | - | PP_1700 | -
2AACLPPEAT161: 2 acyl acyl carrier protein glycerophospho glycerol acyltransferase  n C160 | 2-Acyl-sn-glycero-3-phosphoethanolamine (n-C16:1) + Cis-hexadec-9-enoyl-[acyl-carrier protein] (n-C16:1) -> Acyl carrier protein + Phosphatidylethanolamine (dihexadec-9enoyl, n-C16:1) | cytosol | - | PP_1700 | -
CFAS160E: Cyclopropane fatty acid synthase (Phosphatidylethanolamine, n-C16:0) | 2 S-Adenosyl-L-methionine + Phosphatidylethanolamine (dihexadec-9enoyl, n-C16:1) -> 2 S-Adenosyl-L-homocysteine + Cyclopropane phosphatidylethanolamine (dihexadec-9,10-cyclo-anoyl, n-C16:0 cyclo) + 2 H+ | cytosol | 2.1.1.79 | PP_2734 or PP_5365 | -
2AACLPPEAT180: 2 acyl acyl carrier protein glycerophospho glycerol acyltransferase  n C160 | 2-Acyl-sn-glycero-3-phosphoethanolamine (n-C18:0) + Octadecanoyl-ACP (n-C18:0ACP) -> Acyl carrier protein + Phosphatidylethanolamine (dioctadecanoyl, n-C18:0) | cytosol | - | PP_1700 | -
2AACLPPEAT181: 2 acyl acyl carrier protein glycerophospho glycerol acyltransferase  n C160 | 2-Acyl-sn-glycero-3-phosphoethanolamine (n-C18:1) + Cis-octadec-11-enoyl-[acyl-carrier protein] (n-C18:1) -> Acyl carrier protein + Phosphatidylethanolamine (dioctadec-11-enoyl, n-C18:1) | cytosol | - | PP_1700 | -
CFAS180E: Cyclopropane fatty acid synthase (Phosphatidylethanolamine, n-C18:0) | 2 S-Adenosyl-L-methionine + Phosphatidylethanolamine (dioctadec-11-enoyl, n-C18:1) -> 2 S-Adenosyl-L-homocysteine + Cyclopropane phosphatidylethanolamine (dioctadec-11,12-cyclo-anoyl, n-C18:0 cyclo) + 2 H+ | cytosol | 2.1.1.79 | PP_2734 | -
ACPPAT120: Acyl-(acyl carrier protein):phosphate acyltransferase (C12:0) | Dodecanoyl-ACP (n-C12:0ACP) + H+ + Phosphate -> Acyl carrier protein + Dodecanoly-phosphate (n-C12:0) | cytosol | - | PP_1912 and PP_1915 | -
APG3PAT120: Acyl-phosphate:glycerol-3-phosphate acyltransferase (C12:0) | Dodecanoly-phosphate (n-C12:0) + Glycerol 3-phosphate -> 1-dodecanoyl-sn-glycerol 3-phosphate + H+ + Phosphate | cytosol | - | PP_0391 | -
AGPAT120: 1-tetradecanoyl-sn-glycerol 3-phosphate O-acyltransferase (n-C12:0) | 1-dodecanoyl-sn-glycerol 3-phosphate + Dodecanoyl-ACP (n-C12:0ACP) -> Acyl carrier protein + 1,2-didodecanoyl-sn-glycerol 3-phosphate | cytosol | 2.3.1.51 | PP_0058 or PP_1844 | -
DASYN120: CDP-diacylglycerol synthetase (n-C12:0) | CTP C9H12N3O14P3 + H+ + 1,2-didodecanoyl-sn-glycerol 3-phosphate -> CDP-1,2-didodecanoylglycerol + Diphosphate | cytosol | 2.7.7.41 | PP_1596 | -
PGSA120: Phosphatidylglycerol synthase (n-C12:0) | CDP-1,2-didodecanoylglycerol + Glycerol 3-phosphate -> CMP C9H12N3O8P + H+ + Phosphatidylglycerophosphate (didodecanoyl, n-C12:0) | cytosol | 2.7.8.5 | PP_4097 | -
PGPP120: Phosphatidylglycerol phosphate phosphatase (n-C14:0) | H2O + Phosphatidylglycerophosphate (didodecanoyl, n-C12:0) -> Phosphate + Phosphatidylglycerol (didodecanoyl, n-C12:0) | cytosol | 3.1.3.27 | PP_0520 | -
PSSA120: Phosphatidylserine syntase (n-C12:0) | CDP-1,2-didodecanoylglycerol + L-Serine -> CMP C9H12N3O8P + H+ + Phosphatidylserine (didodecanoyl, n-C12:0) | cytosol | 2.7.8.8 | PP_3664 or PP_4677 | -
PSD120: Phosphatidylserine decarboxylase (n-C12:0) | H+ + Phosphatidylserine (didodecanoyl, n-C12:0) -> CO2 + Phosphatidylethanolamine (didodecanoyl, n-C12:0) | cytosol | 4.1.1.65 | PP_4908 | -
ACPPAT140: Acyl-(acyl carrier protein):phosphate acyltransferase (C14:0) | H+ + Myristoyl-ACP (n-C14:0ACP) + Phosphate -> Acyl carrier protein + Tetradecanoyl-phosphate (n-C14:0) | cytosol | - | PP_1912 and PP_1915 | -
APG3PAT140: Acyl-phosphate:glycerol-3-phosphate acyltransferase (C14:0) | Glycerol 3-phosphate + Tetradecanoyl-phosphate (n-C14:0) -> 1-tetradecanoyl-sn-glycerol 3-phosphate + H+ + Phosphate | cytosol | - | PP_0391 | -
AGPAT140: 1-tetradecanoyl-sn-glycerol 3-phosphate O-acyltransferase (n-C14:0) | 1-tetradecanoyl-sn-glycerol 3-phosphate + Myristoyl-ACP (n-C14:0ACP) -> Acyl carrier protein + 1,2-ditetradecanoyl-sn-glycerol 3-phosphate | cytosol | 2.3.1.51 | PP_0058 or PP_1844 | -
DASYN140: CDP-diacylglycerol synthetase (n-C14:0) | CTP C9H12N3O14P3 + H+ + 1,2-ditetradecanoyl-sn-glycerol 3-phosphate -> CDP-1,2-ditetradecanoylglycerol + Diphosphate | cytosol | 2.7.7.41 | PP_1596 | -
PGSA140: Phosphatidylglycerol synthase (n-C14:0) | CDP-1,2-ditetradecanoylglycerol + Glycerol 3-phosphate -> CMP C9H12N3O8P + H+ + Phosphatidylglycerophosphate (ditetradecanoyl, n-C14:0) | cytosol | - | PP_4097 | -
PGPP140: Phosphatidylglycerol phosphate phosphatase (n-C14:0) | H2O + Phosphatidylglycerophosphate (ditetradecanoyl, n-C14:0) -> Phosphate + Phosphatidylglycerol (ditetradecanoyl, n-C14:0) | cytosol | - | PP_0520 | -
PSSA140: Phosphatidylserine syntase (n-C14:0) | CDP-1,2-ditetradecanoylglycerol + L-Serine -> CMP C9H12N3O8P + H+ + Phosphatidylserine (ditetradecanoyl, n-C14:0) | cytosol | - | PP_3664 or PP_4677 | -
PSD140: Phosphatidylserine decarboxylase (n-C14:0) | H+ + Phosphatidylserine (ditetradecanoyl, n-C14:0) -> CO2 + Phosphatidylethanolamine (ditetradecanoyl, n-C14:0) | cytosol | - | PP_4908 | -
ACPPAT141: Acyl-(acyl carrier protein):phosphate acyltransferase (C14:1) | H+ + Phosphate + Cis-tetradec-7-enoyl-[acyl-carrier protein] (n-C14:1) -> Acyl carrier protein + Tetradecanoyl-phosphate (n-C14:1) | cytosol | - | PP_1912 and PP_1915 | -
APG3PAT141: Acyl-phosphate:glycerol-3-phosphate acyltransferase (C14:1) | Glycerol 3-phosphate + Tetradecanoyl-phosphate (n-C14:1) -> 1-tetradec-7-enoyl-sn-glycerol 3-phosphate + H+ + Phosphate | cytosol | - | PP_0391 | -
AGPAT141: 1-tetradec-7-enoyl-sn-glycerol 3-phosphate O-acyltransferase (n-C14:1) | 1-tetradec-7-enoyl-sn-glycerol 3-phosphate + Cis-tetradec-7-enoyl-[acyl-carrier protein] (n-C14:1) -> Acyl carrier protein + 1,2-ditetradec-7-enoyl-sn-glycerol 3-phosphate | cytosol | 2.3.1.51 | PP_0058 or PP_1844 | -
DASYN141: CDP-diacylglycerol synthetase (n-C14:1) | CTP C9H12N3O14P3 + H+ + 1,2-ditetradec-7-enoyl-sn-glycerol 3-phosphate -> CDP-1,2-ditetradec-7-enoylglycerol + Diphosphate | cytosol | 2.7.7.41 | PP_1596 | -
PGSA141: Phosphatidylglycerol synthase (n-C14:1) | CDP-1,2-ditetradec-7-enoylglycerol + Glycerol 3-phosphate -> CMP C9H12N3O8P + H+ + Phosphatidylglycerophosphate (ditetradec-7-enoyl, n-C14:1) | cytosol | - | PP_4097 | -
PGPP141: Phosphatidylglycerol phosphate phosphatase (n-C14:1) | H2O + Phosphatidylglycerophosphate (ditetradec-7-enoyl, n-C14:1) -> Phosphate + Phosphatidylglycerol (ditetradec-7-enoyl, n-C14:1) | cytosol | - | PP_0520 | -
PSSA141: Phosphatidylserine syntase (n-C14:1) | CDP-1,2-ditetradec-7-enoylglycerol + L-Serine -> CMP C9H12N3O8P + H+ + Phosphatidylserine (ditetradec-7-enoyl, n-C14:1) | cytosol | - | PP_3664 or PP_4677 | -
PSD141: Phosphatidylserine decarboxylase (n-C14:1) | H+ + Phosphatidylserine (ditetradec-7-enoyl, n-C14:1) -> CO2 + Phosphatidylethanolamine (ditetradec-7-enoyl, n-C14:1) | cytosol | - | PP_4908 | -
ACPPAT160: Acyl-(acyl carrier protein):phosphate acyltransferase (C16:0) | H+ + Palmitoyl-ACP (n-C16:0ACP) + Phosphate -> Acyl carrier protein + Hexadecanoyl-phosphate (n-C16:0) | cytosol | - | PP_1912 and PP_1915 | -
APG3PAT160: Acyl-phosphate:glycerol-3-phosphate acyltransferase (C16:0) | Glycerol 3-phosphate + Hexadecanoyl-phosphate (n-C16:0) -> 1-hexadecanoyl-sn-glycerol 3-phosphate + H+ + Phosphate | cytosol | - | PP_0391 | -
AGPAT160: 1-hexadecanoyl-sn-glycerol 3-phosphate O-acyltransferase (n-C16:0) | 1-hexadecanoyl-sn-glycerol 3-phosphate + Palmitoyl-ACP (n-C16:0ACP) -> Acyl carrier protein + 1,2-dihexadecanoyl-sn-glycerol 3-phosphate | cytosol | 2.3.1.51 | PP_0058 or PP_1844 | -
DASYN160: CDP-diacylglycerol synthetase (n-C16:0) | CTP C9H12N3O14P3 + H+ + 1,2-dihexadecanoyl-sn-glycerol 3-phosphate -> CDP-1,2-dihexadecanoylglycerol + Diphosphate | cytosol | 2.7.7.41 | PP_1596 | -
PGSA160: Phosphatidylglycerol synthase (n-C16:0) | CDP-1,2-dihexadecanoylglycerol + Glycerol 3-phosphate -> CMP C9H12N3O8P + H+ + Phosphatidylglycerophosphate (dihexadecanoyl, n-C16:0) | cytosol | 2.7.8.5 | PP_4097 | -
PGPP160: Phosphatidylglycerol phosphate phosphatase (n-C16:0) | H2O + Phosphatidylglycerophosphate (dihexadecanoyl, n-C16:0) -> Phosphate + Phosphatidylglycerol (dihexadecanoyl, n-C16:0) | cytosol | 3.1.3.27 | PP_0520 | -
PSSA160: Phosphatidylserine syntase (n-C16:0) | CDP-1,2-dihexadecanoylglycerol + L-Serine -> CMP C9H12N3O8P + H+ + Phosphatidylserine (dihexadecanoyl, n-C16:0) | cytosol | 2.7.8.8 | PP_3664 or PP_4677 | -
PSD160: Phosphatidylserine decarboxylase (n-C16:0) | H+ + Phosphatidylserine (dihexadecanoyl, n-C16:0) -> CO2 + Phosphatidylethanolamine (dihexadecanoyl, n-C16:0) | cytosol | 4.1.1.65 | PP_4908 | -
ACPPAT161: Acyl-(acyl carrier protein):phosphate acyltransferase (C16:1) | H+ + Cis-hexadec-9-enoyl-[acyl-carrier protein] (n-C16:1) + Phosphate -> Acyl carrier protein + Hexadecanoyl-phosphate (n-C16:1) | cytosol | - | PP_1912 and PP_1915 | -
APG3PAT161: Acyl-phosphate:glycerol-3-phosphate acyltransferase (C16:1) | Glycerol 3-phosphate + Hexadecanoyl-phosphate (n-C16:1) -> 1-hexadec-9-enoyl-sn-glycerol 3-phosphate + H+ + Phosphate | cytosol | - | PP_0391 | -
AGPAT161: 1-hexadec-7-enoyl-sn-glycerol 3-phosphate O-acyltransferase (n-C16:1) | 1-hexadec-9-enoyl-sn-glycerol 3-phosphate + Cis-hexadec-9-enoyl-[acyl-carrier protein] (n-C16:1) -> Acyl carrier protein + 1,2-dihexadec-9-enoyl-sn-glycerol 3-phosphate | cytosol | 2.3.1.51 | PP_0058 or PP_1844 | -
DASYN161: CDP-diacylglycerol synthetase (n-C16:1) | CTP C9H12N3O14P3 + H+ + 1,2-dihexadec-9-enoyl-sn-glycerol 3-phosphate -> CDP-1,2-dihexadec-9-enoylglycerol + Diphosphate | cytosol | 2.7.7.41 | PP_1596 | -
PGSA161: Phosphatidylglycerol synthase (n-C16:1) | CDP-1,2-dihexadec-9-enoylglycerol + Glycerol 3-phosphate -> CMP C9H12N3O8P + H+ + Phosphatidylglycerophosphate (dihexadec-9-enoyl, n-C16:1) | cytosol | 2.7.8.5 | PP_4097 | -
PGPP161: Phosphatidylglycerol phosphate phosphatase (n-C16:1) | H2O + Phosphatidylglycerophosphate (dihexadec-9-enoyl, n-C16:1) -> Phosphate + Phosphatidylglycerol (dihexadec-9-enoyl, n-C16:1) | cytosol | 3.1.3.27 | PP_0520 | -
PSSA161: Phosphatidylserine syntase (n-C16:1) | CDP-1,2-dihexadec-9-enoylglycerol + L-Serine -> CMP C9H12N3O8P + H+ + Phosphatidylserine (dihexadec-9-enoyl, n-C16:1) | cytosol | 2.7.8.8 | PP_3664 or PP_4677 | -
PSD161: Phosphatidylserine decarboxylase (n-C16:1) | H+ + Phosphatidylserine (dihexadec-9-enoyl, n-C16:1) -> CO2 + Phosphatidylethanolamine (dihexadec-9enoyl, n-C16:1) | cytosol | 4.1.1.65 | PP_4908 | -
ACPPAT180: Acyl-(acyl carrier protein):phosphate acyltransferase (C18:0) | H+ + Octadecanoyl-ACP (n-C18:0ACP) + Phosphate -> Acyl carrier protein + Octadecanoyl-phosphate (n-C18:0) | cytosol | - | PP_1912 and PP_1915 | -
APG3PAT180: Acyl-phosphate:glycerol-3-phosphate acyltransferase (C18:0) | Glycerol 3-phosphate + Octadecanoyl-phosphate (n-C18:0) -> 1-octadecanoyl-sn-glycerol 3-phosphate + H+ + Phosphate | cytosol | - | PP_0391 | -
AGPAT180: 1-octadecanoyl-sn-glycerol 3-phosphate O-acyltransferase (n-C18:0) | 1-octadecanoyl-sn-glycerol 3-phosphate + Octadecanoyl-ACP (n-C18:0ACP) -> Acyl carrier protein + 1,2-dioctadecanoyl-sn-glycerol 3-phosphate | cytosol | 2.3.1.51 | PP_0058 or PP_1844 | -
DASYN180: CDP-diacylglycerol synthetase (n-C18:0) | CTP C9H12N3O14P3 + H+ + 1,2-dioctadecanoyl-sn-glycerol 3-phosphate -> CDP-1,2-dioctadecanoylglycerol + Diphosphate | cytosol | 2.7.7.41 | PP_1596 | -
PGSA180: Phosphatidylglycerol synthase (n-C18:0) | CDP-1,2-dioctadecanoylglycerol + Glycerol 3-phosphate -> CMP C9H12N3O8P + H+ + Phosphatidylglycerophosphate (dioctadecanoyl, n-C18:0) | cytosol | 2.7.8.5 | PP_4097 | -
PGPP180: Phosphatidylglycerol phosphate phosphatase (n-C18:0) | H2O + Phosphatidylglycerophosphate (dioctadecanoyl, n-C18:0) -> Phosphate + Phosphatidylglycerol (dioctadecanoyl, n-C18:0) | cytosol | 3.1.3.27 | PP_0520 | -
PSSA180: Phosphatidylserine syntase (n-C18:0) | CDP-1,2-dioctadecanoylglycerol + L-Serine -> CMP C9H12N3O8P + H+ + Phosphatidylserine (dioctadecanoyl, n-C18:0) | cytosol | 2.7.8.8 | PP_3664 or PP_4677 | -
PSD180: Phosphatidylserine decarboxylase (n-C18:0) | H+ + Phosphatidylserine (dioctadecanoyl, n-C18:0) -> CO2 + Phosphatidylethanolamine (dioctadecanoyl, n-C18:0) | cytosol | 4.1.1.65 | PP_4908 | -
ACPPAT181: Acyl-(acyl carrier protein):phosphate acyltransferase (C18:1) | H+ + Cis-octadec-11-enoyl-[acyl-carrier protein] (n-C18:1) + Phosphate -> Acyl carrier protein + Octadecanoyl-phosphate (n-C18:1) | cytosol | - | PP_1912 and PP_1915 | -
APG3PAT181: Acyl-phosphate:glycerol-3-phosphate acyltransferase (C18:1) | Glycerol 3-phosphate + Octadecanoyl-phosphate (n-C18:1) -> 1-octadec-11-enoyl-sn-glycerol 3-phosphate + H+ + Phosphate | cytosol | - | PP_0391 | -
AGPAT181: 1-octadec-7-enoyl-sn-glycerol 3-phosphate O-acyltransferase (n-C18:1) | 1-octadec-11-enoyl-sn-glycerol 3-phosphate + Cis-octadec-11-enoyl-[acyl-carrier protein] (n-C18:1) -> Acyl carrier protein + 1,2-dioctadec-11-enoyl-sn-glycerol 3-phosphate | cytosol | 2.3.1.51 | PP_0058 or PP_1844 | -
DASYN181: CDP-diacylglycerol synthetase (n-C18:1) | CTP C9H12N3O14P3 + H+ + 1,2-dioctadec-11-enoyl-sn-glycerol 3-phosphate -> CDP-1,2-dioctadec-11-enoylglycerol + Diphosphate | cytosol | 2.7.7.41 | PP_1596 | -
PGSA181: Phosphatidylglycerol synthase (n-C18:1) | CDP-1,2-dioctadec-11-enoylglycerol + Glycerol 3-phosphate -> CMP C9H12N3O8P + H+ + Phosphatidylglycerophosphate (dioctadec-11-enoyl, n-C18:1) | cytosol | 2.7.8.5 | PP_4097 | -
PGPP181: Phosphatidylglycerol phosphate phosphatase (n-C18:1) | H2O + Phosphatidylglycerophosphate (dioctadec-11-enoyl, n-C18:1) -> Phosphate + Phosphatidylglycerol (dioctadec-11-enoyl, n-C18:1) | cytosol | 3.1.3.27 | PP_0520 | -
PSSA181: Phosphatidylserine syntase (n-C18:1) | CDP-1,2-dioctadec-11-enoylglycerol + L-Serine -> CMP C9H12N3O8P + H+ + Phosphatidylserine (dioctadec-11-enoyl, n-C18:1) | cytosol | 2.7.8.8 | PP_3664 or PP_4677 | -
PSD181: Phosphatidylserine decarboxylase (n-C18:1) | H+ + Phosphatidylserine (dioctadec-11-enoyl, n-C18:1) -> CO2 + Phosphatidylethanolamine (dioctadec-11-enoyl, n-C18:1) | cytosol | 4.1.1.65 | PP_4908 | -
GPDDA2: Glycerophosphodiester phosphodiesterase (Glycerophosphoethanolamine) | Sn-Glycero-3-phosphoethanolamine + H2O -> Ethanolamine + H+ + Glycerol 3-phosphate | cytosol | 3.1.4.2, 3.1.4.46 | PP_2152 | -
G3PAT120: Glycerol-3-phosphate acyltransferase (C12:0) | Dodecanoyl-ACP (n-C12:0ACP) + Glycerol 3-phosphate -> 1-dodecanoyl-sn-glycerol 3-phosphate + Acyl carrier protein | cytosol | 2.3.1.15 | PP_1520 | -
G3PAT140: Glycerol-3-phosphate acyltransferase (C14:0) | Glycerol 3-phosphate + Myristoyl-ACP (n-C14:0ACP) -> 1-tetradecanoyl-sn-glycerol 3-phosphate + Acyl carrier protein | cytosol | 2.3.1.15 | PP_1520 | -
G3PAT141: Glycerol-3-phosphate acyltransferase (C14:1) | Glycerol 3-phosphate + Cis-tetradec-7-enoyl-[acyl-carrier protein] (n-C14:1) -> 1-tetradec-7-enoyl-sn-glycerol 3-phosphate + Acyl carrier protein | cytosol | 2.3.1.15 | PP_1520 | -
G3PAT160: Glycerol-3-phosphate acyltransferase (C16:0) | Glycerol 3-phosphate + Palmitoyl-ACP (n-C16:0ACP) -> 1-hexadecanoyl-sn-glycerol 3-phosphate + Acyl carrier protein | cytosol | 2.3.1.15 | PP_1520 | -
G3PAT161: Glycerol-3-phosphate acyltransferase (C16:1) | Glycerol 3-phosphate + Cis-hexadec-9-enoyl-[acyl-carrier protein] (n-C16:1) -> 1-hexadec-9-enoyl-sn-glycerol 3-phosphate + Acyl carrier protein | cytosol | 2.3.1.15 | PP_1520 | -
G3PAT180: Glycerol-3-phosphate acyltransferase (C18:0) | Glycerol 3-phosphate + Octadecanoyl-ACP (n-C18:0ACP) -> 1-octadecanoyl-sn-glycerol 3-phosphate + Acyl carrier protein | cytosol | 2.3.1.15 | PP_1520 | -
G3PAT181: Glycerol-3-phosphate acyltransferase (C18:1) | Glycerol 3-phosphate + Cis-octadec-11-enoyl-[acyl-carrier protein] (n-C18:1) -> 1-octadec-11-enoyl-sn-glycerol 3-phosphate + Acyl carrier protein | cytosol | 2.3.1.15 | PP_1520 | -
GPDDA4: Glycerophosphodiester phosphodiesterase (Glycerophosphoglycerol) | Glycerophosphoglycerol + H2O -> H+ + Glycerol 3-phosphate + Glycerol | cytosol | 3.1.4.46 | PP_2152 | -
LPLIPAL1E160pp: Lysophospholipase L1 (2-acylglycerophosphoethanolamine, n-C16:0) (periplasm) | 1-Acyl-sn-glycero-3-phosphoethanolamine (n-C16:0) + H2O -> Sn-Glycero-3-phosphoethanolamine + H+ + Hexadecanoate (n-C16:0) | periplasm | - | PP_2318 | -
LPLIPAL1E161pp: Lysophospholipase L1 (2-acylglycerophosphoethanolamine, n-C16:1) (periplasm) | 1-Acyl-sn-glycero-3-phosphoethanolamine (n-C16:1) + H2O -> Sn-Glycero-3-phosphoethanolamine + H+ + Hexadecenoate (n-C16:1) | periplasm | - | PP_2318 | -
LPLIPAL1E180pp: Lysophospholipase L1 (2-acylglycerophosphoethanolamine, n-C18:0) (periplasm) | 1-Acyl-sn-glycero-3-phosphoethanolamine (n-C18:0) + H2O -> Sn-Glycero-3-phosphoethanolamine + H+ + Octadecanoate (n-C18:0) | periplasm | - | PP_2318 | -
LPLIPAL1E181d11pp: Lysophospholipase L1  2 acylglycerophosphoethanolamine  n C181   periplasm | 1-Acyl-sn-glycero-3-phosphoethanolamine (n-C18:1) + H2O -> Sn-Glycero-3-phosphoethanolamine + H+ + Vaccenic acid | periplasm | - | PP_2318 | -
LPLIPAL1G160pp: Lysophospholipase L1 (2-acylglycerophosphoglycerol, n-C16:0) (periplasm) | 1-Acyl-sn-glycero-3-phosphoglycerol (n-C16:0) + H2O -> Glycerophosphoglycerol + H+ + Hexadecanoate (n-C16:0) | periplasm | - | PP_2318 | -
LPLIPAL1G161pp: Lysophospholipase L1 (2-acylglycerophosphoglycerol, n-C16:1) (periplasm) | 1-Acyl-sn-glycero-3-phosphoglycerol (n-C16:1) + H2O -> Glycerophosphoglycerol + H+ + Hexadecenoate (n-C16:1) | periplasm | - | PP_2318 | -
LPLIPAL1G180pp: Lysophospholipase L1 (2-acylglycerophosphoglycerol, n-C18:0) (periplasm) | 1-Acyl-sn-glycero-3-phosphoglycerol (n-C18:0) + H2O -> Glycerophosphoglycerol + H+ + Octadecanoate (n-C18:0) | periplasm | - | PP_2318 | -
LPLIPAL1G181d11pp: Lysophospholipase L1  2 acylglycerophosphoglycerol  n C181   periplasm | 1-Acyl-sn-glycero-3-phosphoglycerol (n-C18:1) + H2O -> Glycerophosphoglycerol + H+ + Vaccenic acid | periplasm | - | PP_2318 | -
PGPP120pp: Phosphatidylglycerol phosphate phosphatase (periplasm, n-C14:0) | H2O + Phosphatidylglycerophosphate (didodecanoyl, n-C12:0) -> Phosphate + Phosphatidylglycerol (didodecanoyl, n-C12:0) | periplasm | 3.1.3.27 | PP_0520 | -
CLPNS120pp: Cardiolipin synthase (periplasmic, n-C12:0) | 2 Phosphatidylglycerol (didodecanoyl, n-C12:0) <-> Cardiolipin (tetradodecanoyl, n-C12:0) + Glycerol | periplasm | - | PP_3264 or PP_5364 | -
CLPNS140pp: Cardiolipin synthase (periplasmic, n-C14:0) | 2 Phosphatidylglycerol (ditetradecanoyl, n-C14:0) <-> Cardiolipin (tetratetradecanoyl, n-C14:0) + Glycerol | periplasm | - | PP_3264 or PP_5364 | -
CLPNS141pp: Cardiolipin synthase (periplasmic, n-C14:1) | 2 Phosphatidylglycerol (ditetradec-7-enoyl, n-C14:1) <-> Cardiolipin (tetratetradec-7-enoyl, n-C14:1) + Glycerol | periplasm | - | PP_3264 or PP_5364 | -
CLPNS160pp: Cardiolipin synthase (periplasmic, n-C16:0) | 2 Phosphatidylglycerol (dihexadecanoyl, n-C16:0) <-> Cardiolipin (tetrahexadecanoyl, n-C16:0) + Glycerol | periplasm | - | PP_3264 or PP_5364 | -
CLPNS161pp: Cardiolipin synthase (periplasmic, n-C16:1) | 2 Phosphatidylglycerol (dihexadec-9-enoyl, n-C16:1) <-> Cardiolipin (tetrahexadec-9-enoyl, n-C16:1) + Glycerol | periplasm | - | PP_3264 or PP_5364 | -
CLPNS180pp: Cardiolipin synthase (periplasmic, n-C18:0) | 2 Phosphatidylglycerol (dioctadecanoyl, n-C18:0) <-> Cardiolipin (tetraoctadecanoyl, n-C18:0) + Glycerol | periplasm | - | PP_3264 or PP_5364 | -
CLPNS181pp: Cardiolipin synthase (periplasmic, n-C18:1) | 2 Phosphatidylglycerol (dioctadec-11-enoyl, n-C18:1) <-> Cardiolipin (tetraoctadec-11-enoyl, n-C18:1) + Glycerol | periplasm | - | PP_3264 or PP_5364 | -
PGPP140pp: Phosphatidylglycerol phosphate phosphatase (periplasm, n-C14:0) | H2O + Phosphatidylglycerophosphate (ditetradecanoyl, n-C14:0) -> Phosphate + Phosphatidylglycerol (ditetradecanoyl, n-C14:0) | periplasm | - | PP_0520 | -
PGPP141pp: Phosphatidylglycerol phosphate phosphatase (periplasm, n-C14:1) | H2O + Phosphatidylglycerophosphate (ditetradec-7-enoyl, n-C14:1) -> Phosphate + Phosphatidylglycerol (ditetradec-7-enoyl, n-C14:1) | periplasm | - | PP_0520 | -
PGPP160pp: Phosphatidylglycerol phosphate phosphatase (periplasm, n-C16:0) | H2O + Phosphatidylglycerophosphate (dihexadecanoyl, n-C16:0) -> Phosphate + Phosphatidylglycerol (dihexadecanoyl, n-C16:0) | periplasm | 3.1.3.27 | PP_0520 | -
PGPP161pp: Phosphatidylglycerol phosphate phosphatase (periplasm, n-C16:1) | H2O + Phosphatidylglycerophosphate (dihexadec-9-enoyl, n-C16:1) -> Phosphate + Phosphatidylglycerol (dihexadec-9-enoyl, n-C16:1) | periplasm | 3.1.3.27 | PP_0520 | -
PGPP180pp: Phosphatidylglycerol phosphate phosphatase (periplasm, n-C18:0) | H2O + Phosphatidylglycerophosphate (dioctadecanoyl, n-C18:0) -> Phosphate + Phosphatidylglycerol (dioctadecanoyl, n-C18:0) | periplasm | 3.1.3.27 | PP_0520 | -
PGPP181pp: Phosphatidylglycerol phosphate phosphatase (periplasm, n-C18:1) | H2O + Phosphatidylglycerophosphate (dioctadec-11-enoyl, n-C18:1) -> Phosphate + Phosphatidylglycerol (dioctadec-11-enoyl, n-C18:1) | periplasm | 3.1.3.27 | PP_0520 | -
CHLP: Choline phosphate phosphatase | H2O + Choline phosphate C5H13NO4P -> Choline C5H14NO + Phosphate | cytosol | 3.1.3.75 | PP_5130 | -
ETHP: Ethanolamine phosphate phosphatase | H2O + Ethanolamine phosphate C2H7NO4P -> Ethanolamine + Phosphate | cytosol | 3.1.3.75 | PP_5130 | -
DAGK120: Diacylglycerol kinase (n-C12:0) | 1,2-Diacyl-sn-glycerol (didodecanoyl, n-C12:0) + ATP C10H12N5O13P3 -> ADP C10H12N5O10P2 + H+ + 1,2-didodecanoyl-sn-glycerol 3-phosphate | cytosol | - | PP_1636 or PP_2973 | -
DAGK140: Diacylglycerol kinase (n-C14:0) | 1,2-Diacyl-sn-glycerol (ditetradecanoyl, n-C14:0) + ATP C10H12N5O13P3 -> ADP C10H12N5O10P2 + H+ + 1,2-ditetradecanoyl-sn-glycerol 3-phosphate | cytosol | - | PP_1636 or PP_2973 | -
DAGK141: Diacylglycerol kinase (n-C14:1) | 1,2-Diacyl-sn-glycerol (ditetradec-7-enoyl, n-C14:1) + ATP C10H12N5O13P3 -> ADP C10H12N5O10P2 + H+ + 1,2-ditetradec-7-enoyl-sn-glycerol 3-phosphate | cytosol | - | PP_1636 or PP_2973 | -
DAGK160: Diacylglycerol kinase (n-C16:0) | 1,2-Diacyl-sn-glycerol (dihexadecanoyl, n-C16:0) + ATP C10H12N5O13P3 -> ADP C10H12N5O10P2 + H+ + 1,2-dihexadecanoyl-sn-glycerol 3-phosphate | cytosol | 2.7.1.107 | PP_1636 or PP_2125 or PP_2973 | -
DAGK161: Diacylglycerol kinase (n-C16:1) | 1,2-Diacyl-sn-glycerol (dihexadec-9-enoyl, n-C16:1) + ATP C10H12N5O13P3 -> ADP C10H12N5O10P2 + H+ + 1,2-dihexadec-9-enoyl-sn-glycerol 3-phosphate | cytosol | - | PP_1636 or PP_2973 | -
DAGK180: Diacylglycerol kinase (n-C18:0) | 1,2-Diacyl-sn-glycerol (dioctadecanoyl, n-C18:0) + ATP C10H12N5O13P3 -> ADP C10H12N5O10P2 + H+ + 1,2-dioctadecanoyl-sn-glycerol 3-phosphate | cytosol | - | PP_1636 or PP_2973 | -
DAGK181: Diacylglycerol kinase (n-C18:1) | 1,2-Diacyl-sn-glycerol (dioctadec-11-enoyl, n-C18:1) + ATP C10H12N5O13P3 -> ADP C10H12N5O10P2 + H+ + 1,2-dioctadec-11-enoyl-sn-glycerol 3-phosphate | cytosol | - | PP_1636 or PP_2973 | -